Leptolyngbya_sp.O-77 (paromita98/RECONSTRUCTION-OF-GENOME-SCALE-METABOLIC-MODEL): wax esters biosynthesis II
Organism: an organism or community that the file does not name
33 reactions and 1 gene.

1. Butanoate:CoA ligase (AMP-forming) (rxn00873_c0), EC 6.2.1.2, 6.2.1.3
   ATP + CoA + Butyrate → PPi + H+ + AMP + Butyryl-CoA  (cytosol)
   Genes: NZ_AP017367_1_2399742_2401505

2. Palmitate:CoA ligase (AMP-forming) (rxn00947_c0), EC 6.2.1.2, 6.2.1.3
   ATP + CoA + Palmitate → PPi + H+ + AMP + Palmitoyl-CoA  (cytosol)
   Genes: NZ_AP017367_1_2399742_2401505

3. FACOAL140(ISO) (rxn05247_c0), EC 6.2.1.2, 6.2.1.3
   ATP + CoA + fa1 → PPi + AMP + fa1coa  (cytosol)
   Genes: NZ_AP017367_1_2399742_2401505

4. FACOAL150(anteiso) (rxn05248_c0), EC 6.2.1.2, 6.2.1.3
   ATP + CoA + fa4 → PPi + AMP + fa4coa  (cytosol)
   Genes: NZ_AP017367_1_2399742_2401505

5. FACOAL150(ISO) (rxn05249_c0), EC 6.2.1.2, 6.2.1.3
   ATP + CoA + fa3 → PPi + AMP + fa3coa  (cytosol)
   Genes: NZ_AP017367_1_2399742_2401505

6. FACOAL160(ISO) (rxn05250_c0), EC 6.2.1.2, 6.2.1.3
   ATP + CoA + fa6 → PPi + AMP + fa6coa  (cytosol)
   Genes: NZ_AP017367_1_2399742_2401505

7. FACOAL170(anteiso) (rxn05251_c0), EC 6.2.1.2, 6.2.1.3
   ATP + CoA + fa12 → PPi + AMP + fa12coa  (cytosol)
   Genes: NZ_AP017367_1_2399742_2401505

8. FACOAL170(ISO) (rxn05252_c0), EC 6.2.1.2, 6.2.1.3
   ATP + CoA + fa11 → PPi + AMP + fa11coa  (cytosol)
   Genes: NZ_AP017367_1_2399742_2401505

9. acyl-coenzyme A ligase (rxn05736_c0), EC 6.2.1.2, 6.2.1.3
   ATP + CoA + Myristic acid → PPi + H+ + AMP + Myristoyl-CoA  (cytosol)
   Genes: NZ_AP017367_1_2399742_2401505

10. fatty-acid-CoA ligase (decanoate transport via vectoral Co-A coupling) (rxn08448_c0), EC 6.2.1.2, 6.2.1.3
   ATP [cytosol] + CoA [cytosol] + H+ [extracellular space] + Decanoate [extracellular space] → PPi [cytosol] + 2 H+ [cytosol] + AMP [cytosol] + Decanoyl-CoA [cytosol]
   Genes: NZ_AP017367_1_2399742_2401505

11. fatty-acid-CoA ligase (dodecanoate transport via vectoral Co-A coupling) (rxn08449_c0), EC 6.2.1.2, 6.2.1.3
   ATP [cytosol] + CoA [cytosol] + H+ [extracellular space] + ddca [extracellular space] → PPi [cytosol] + 2 H+ [cytosol] + AMP [cytosol] + Lauroyl-CoA [cytosol]
   Genes: NZ_AP017367_1_2399742_2401505

12. fatty-acid-CoA ligase (tetradecanoate transport via vectoral Co-A coupling) (rxn08450_c0), EC 6.2.1.2, 6.2.1.3
   ATP [cytosol] + CoA [cytosol] + H+ [extracellular space] + Myristic acid [extracellular space] → PPi [cytosol] + 2 H+ [cytosol] + AMP [cytosol] + Myristoyl-CoA [cytosol]
   Genes: NZ_AP017367_1_2399742_2401505

13. fatty-acid-CoA ligase (tetradecenoate transport via vectoral Co-A coupling) (rxn08451_c0), EC 6.2.1.2, 6.2.1.3
   ATP [cytosol] + CoA [cytosol] + H+ [extracellular space] + tetradecenoate [extracellular space] → PPi [cytosol] + H+ [cytosol] + AMP [cytosol] + Tetradecenoyl-CoA [cytosol]
   Genes: NZ_AP017367_1_2399742_2401505

14. fatty-acid-CoA ligase (hexadecanoate transport via vectoral Co-A coupling) (rxn08452_c0), EC 6.2.1.2, 6.2.1.3
   ATP [cytosol] + CoA [cytosol] + H+ [extracellular space] + Palmitate [extracellular space] → PPi [cytosol] + 2 H+ [cytosol] + AMP [cytosol] + Palmitoyl-CoA [cytosol]
   Genes: NZ_AP017367_1_2399742_2401505

15. fatty-acid-CoA ligase (hexadecenoate transport via vectoral Co-A coupling) (rxn08453_c0), EC 6.2.1.2, 6.2.1.3
   ATP [cytosol] + CoA [cytosol] + H+ [extracellular space] + hexadecenoate [extracellular space] → PPi [cytosol] + H+ [cytosol] + AMP [cytosol] + Hexadecenoyl-CoA [cytosol]
   Genes: NZ_AP017367_1_2399742_2401505

16. fatty-acid-CoA ligase (octadecanoate transport via vectoral Co-A coupling) (rxn08454_c0), EC 6.2.1.2, 6.2.1.3
   ATP [cytosol] + CoA [cytosol] + H+ [extracellular space] + ocdca [extracellular space] → PPi [cytosol] + 2 H+ [cytosol] + AMP [cytosol] + strcoa [cytosol]
   Genes: NZ_AP017367_1_2399742_2401505

17. fatty-acid-CoA ligase (octadecenoate transport via vectoral Co-A coupling) (rxn08455_c0), EC 6.2.1.2, 6.2.1.3
   ATP [cytosol] + CoA [cytosol] + H+ [extracellular space] + octadecenoate [extracellular space] → PPi [cytosol] + H+ [cytosol] + AMP [cytosol] + Octadecenoyl-CoA [cytosol]
   Genes: NZ_AP017367_1_2399742_2401505

18. fatty-acid-CoA ligase (hexanoate transport via vectoral Co-A coupling) (rxn08456_c0), EC 6.2.1.2, 6.2.1.3
   ATP [cytosol] + CoA [cytosol] + H+ [extracellular space] + Hexanoate [extracellular space] → PPi [cytosol] + 2 H+ [cytosol] + AMP [cytosol] + Hexanoyl-CoA [cytosol]
   Genes: NZ_AP017367_1_2399742_2401505

19. fatty-acid-CoA ligase (octanoate transport via vectoral Co-A coupling) (rxn08457_c0), EC 6.2.1.2, 6.2.1.3
   ATP [cytosol] + CoA [cytosol] + H+ [extracellular space] + octanoate [extracellular space] → PPi [cytosol] + 2 H+ [cytosol] + AMP [cytosol] + Octanoyl-CoA [cytosol]
   Genes: NZ_AP017367_1_2399742_2401505

20. octanoyl-CoA ligase (rxn09444_c0), EC 6.2.1.2, 6.2.1.3
   ATP + CoA + octanoate → PPi + H+ + AMP + Octanoyl-CoA  (cytosol)
   Genes: NZ_AP017367_1_2399742_2401505

21. fatty-acid--CoA ligase (octadecynoate) (rxn09447_c0), EC 6.2.1.2, 6.2.1.3
   ATP + CoA + octadecynoate → PPi + AMP + Octadecynoyl-CoA  (cytosol)
   Genes: NZ_AP017367_1_2399742_2401505

22. acyl-coenzyme A ligase (rxn09449_c0), EC 6.2.1.2, 6.2.1.3
   ATP + CoA + ocdca → PPi + H+ + AMP + strcoa  (cytosol)
   Genes: NZ_AP017367_1_2399742_2401505

23. acyl-coenzyme A ligase (rxn09452_c0), EC 6.2.1.2, 6.2.1.3
   ATP + CoA + ddca → PPi + H+ + AMP + Lauroyl-CoA  (cytosol)
   Genes: NZ_AP017367_1_2399742_2401505

24. fatty-acid--CoA ligase (decanoate), peroxisomal (rxn09453_c0), EC 6.2.1.2, 6.2.1.3
   ATP + CoA + Decanoate → PPi + H+ + AMP + Decanoyl-CoA  (cytosol)
   Genes: NZ_AP017367_1_2399742_2401505

25. fatty-acid--CoA ligase (Iso-C16:1) (rxn10019_c0), EC 6.2.1.2, 6.2.1.3
   ATP + CoA + Fatty acid (Iso-C16:1) ⇌ PPi + H+ + AMP + Iso-C16:1 CoA  (cytosol)
   Genes: NZ_AP017367_1_2399742_2401505

26. fatty-acid--CoA ligase (anteiso-C17:1) (rxn10020_c0), EC 6.2.1.2, 6.2.1.3
   ATP + CoA + Fatty acid (Anteiso-C17:1) ⇌ PPi + H+ + AMP + Anteiso-C17:1 CoA  (cytosol)
   Genes: NZ_AP017367_1_2399742_2401505

27. fatty-acid--CoA ligase (Iso-C17:1) (rxn10021_c0), EC 6.2.1.2, 6.2.1.3
   ATP + CoA + Fatty acid (Iso-C17:1) ⇌ PPi + H+ + AMP + Iso-C17:1 CoA  (cytosol)
   Genes: NZ_AP017367_1_2399742_2401505

28. fatty-acid--CoA ligase (Iso-C14:0) (rxn10404_c0), EC 6.2.1.2, 6.2.1.3
   ATP + CoA + fa1 → PPi + AMP + Iso-C14:0 CoA  (cytosol)
   Genes: NZ_AP017367_1_2399742_2401505

29. fatty-acid--CoA ligase (anteiso-C15:0) (rxn10405_c0), EC 6.2.1.2, 6.2.1.3
   ATP + CoA + fa4 → PPi + AMP + Anteiso-C15:0 CoA  (cytosol)
   Genes: NZ_AP017367_1_2399742_2401505

30. fatty-acid--CoA ligase (Iso-C15:0) (rxn10406_c0), EC 6.2.1.2, 6.2.1.3
   ATP + CoA + fa3 → PPi + AMP + Iso-C15:0 CoA  (cytosol)
   Genes: NZ_AP017367_1_2399742_2401505

31. fatty-acid--CoA ligase (Iso-C16:0) (rxn10407_c0), EC 6.2.1.2, 6.2.1.3
   ATP + CoA + fa6 → PPi + AMP + Iso-C16:0 CoA  (cytosol)
   Genes: NZ_AP017367_1_2399742_2401505

32. fatty-acid--CoA ligase (Iso-C17:0) (rxn10409_c0), EC 6.2.1.2, 6.2.1.3
   ATP + CoA + fa11 → PPi + AMP + Iso-C17:0 CoA  (cytosol)
   Genes: NZ_AP017367_1_2399742_2401505

33. acyl coa transferase (c18:1(c9)) (rxn12282_c0), EC 6.2.1.2, 6.2.1.3
   ATP + CoA + Oleate → PPi + H+ + AMP + cis-octadec-9-enoyl-coa  (cytosol)
   Genes: NZ_AP017367_1_2399742_2401505